Nucleotide Metabolism in an organism or community that the file does not name
Subsystem of SRR9220338.asm1 (Gibbons-Lab/2021_microbiome_course_data), a genome-scale metabolic model of an organism or community that the file does not name. It holds 47 reactions and 18 genes.
The model file names no subsystems; reactions are grouped by the subsystem or pathway that their identifiers have in BiGG, VMH, KEGG or MetaCyc, so a group may be only a fragment of its pathway.

1. Adenylate kinase (Inorganic triphosphate), EC 2.7.4.3
   AMP + Inorganic triphosphate <-> ADP + Diphosphate  (cytosol)
   Genes: k141_243_6

2. Adenylate kinase (Inorganic triphosphate)
   AMP + Inorganic triphosphate <-> ADP + Diphosphate  (cytosol)
   Genes: k141_243_6

3. NCAIR synthetase and NCAIR mutase
   5-amino-1-(5-phospho-D-ribosyl)imidazole + ATP + Bicarbonate -> 5-amino-1-(5-phospho-D-ribosyl)imidazole-4-carboxylate + ADP + H+ + Phosphate  (cytosol)
   Genes: k141_126_10 and k141_126_11

4. ATP pyridoxal 5'-phosphotransferase
   ATP + Pyridoxamine -> ADP + Pyridoxamine 5'-phosphate + H+  (cytosol)
   Genes: k141_198_6

5. Carbamate kinase
   ATP + CO2 + Ammonium -> ADP + Carbamoyl phosphate + 2 H+  (cytosol)
   Genes: k141_95_65

6. Aspartate carbamoyltransferase
   L-Aspartate + Carbamoyl phosphate -> N-Carbamoyl-L-aspartate + H+ + Phosphate  (cytosol)
   Genes: k141_188_6

7. DTTP cytidine 5'-phosphotransferase
   Cytidine + DTTP <-> CMP + DTDP + H+  (cytosol)
   Genes: k141_200_24

8. CTP synthase  NH3, EC 6.3.4.2
   ATP + Ammonium + UTP -> ADP + CTP + 2 H+ + Phosphate  (cytosol)
   Genes: k141_230_96

9. Cytidine kinase (ATP)
   ATP + Cytidine -> ADP + CMP + H+  (cytosol)
   Genes: k141_200_24

10. Cytidine kinase (GTP)
   Cytidine + GTP -> CMP + GDP + H+  (cytosol)
   Genes: k141_200_24

11. Cytidylate kinase (dCMP,dGTP)
   Cytidine + DGTP <-> CMP + DGDP + H+  (cytosol)
   Genes: k141_200_24

12. DATP cytidine 5'-phosphotransferase
   Cytidine + DATP -> CMP + DADP + H+  (cytosol)
   Genes: k141_200_24

13. DATP uridine 5'-phosphotransferase
   DATP + Uridine -> DADP + UMP + H+  (cytosol)
   Genes: k141_200_24

14. DCTP cytidine 5'-phosphotransferase
   Cytidine + DCTP -> CMP + DCDP + H+  (cytosol)
   Genes: k141_200_24

15. DGTP uridine 5'-phosphotransferase
   DGTP + Uridine -> DGDP + UMP + H+  (cytosol)
   Genes: k141_200_24

16. Dihydoorotic acid dehydrogenase NAD
   (S)-Dihydroorotate + NAD+ -> H+ + NADH + Orotate  (cytosol)
   Genes: k141_233_181

17. Deoxyribokinase
   ATP + Deoxyribose -> 2-Deoxy-D-ribose 5-phosphate + ADP + H+  (cytosol)
   Genes: k141_74_6

18. DTTP uridine 5'-phosphotransferase
   DTTP + Uridine -> DTDP + UMP + H+  (cytosol)
   Genes: k141_200_24

19. DUTP cytidine 5'-phosphotransferase
   Cytidine + DUTP -> CMP + DUDP + H+  (cytosol)
   Genes: k141_200_24

20. DUTP diphosphatase
   DUTP + H2O -> DUMP + Diphosphate + H+  (cytosol)
   Genes: k141_156_26

21. 5'-nucleotidase (dUMP)
   DUMP + H2O -> Deoxyuridine + Phosphate  (cytosol)
   Genes: k141_20_29

22. Deoxyuridine phosphorylase
   Deoxyuridine + Phosphate <-> 2-Deoxy-D-ribose 1-phosphate + Uracil  (cytosol)
   Genes: k141_176_28 or k141_176_30

23. Purine-nucleoside phosphorylase (Deoxyadenosine)
   Deoxyadenosine + Phosphate <-> 2-Deoxy-D-ribose 1-phosphate + Adenine  (cytosol)
   Genes: k141_176_28

24. Purine-nucleoside phosphorylase (Deoxyguanosine)
   Deoxyguanosine + Phosphate <-> 2-Deoxy-D-ribose 1-phosphate + Guanine  (cytosol)
   Genes: k141_176_28

25. Purine-nucleoside phosphorylase (Deoxyinosine)
   Deoxyinosine + Phosphate <-> 2-Deoxy-D-ribose 1-phosphate + Hypoxanthine  (cytosol)
   Genes: k141_176_28

26. Purine-nucleoside phosphorylase (Inosine)
   Inosine + Phosphate <-> Hypoxanthine + Alpha-D-Ribose 1-phosphate  (cytosol)
   Genes: k141_176_28

27. Purine-nucleoside phosphorylase (Adenosine)
   Adenosine + Phosphate <-> Adenine + Alpha-D-Ribose 1-phosphate  (cytosol)
   Genes: k141_176_28

28. Purine-nucleoside phosphorylase (Xanthosine)
   Phosphate + Xanthosine <-> Alpha-D-Ribose 1-phosphate + Xanthine  (cytosol)
   Genes: k141_176_28

29. Pyrimidine-nucleoside phosphorylase (cytosine)
   Cytidine + Phosphate <-> Cytosine + Alpha-D-Ribose 1-phosphate  (cytosol)
   Genes: k141_176_30

30. DUTP uridine 5'-phosphotransferase
   DUTP + Uridine -> DUDP + UMP + H+  (cytosol)
   Genes: k141_200_24

31. Glutamyl-tRNA synthetase
   ATP + L-Glutamate + TRNA (Glu) -> AMP + L-Glutamyl-tRNA(Glu) + Diphosphate  (cytosol)
   Genes: k141_158_1

32. 5-Methylcytosine aminohydrolase, EC 3.5.4.1
   5-Methylcytosine + H2O + H+ -> Ammonium + Thymine  (cytosol)
   Genes: k141_240_40

33. Nucleoside triphosphate pyrophosphorylase (ditp)
   DITP(4-) + H2O -> DIMP C10H12N4O7P + Diphosphate + H+  (cytosol)
   Genes: k141_23_19

34. Nucleoside triphosphate pyrophosphorylase (xtp)
   H2O + XTP -> Diphosphate + Xanthosine 5'-phosphate + H+  (cytosol)
   Genes: k141_23_19

35. Nucleoside triphosphate pyrophosphorylase (dgtp)
   DGTP + H2O -> DGMP + Diphosphate + H+  (cytosol)
   Genes: k141_23_19

36. Nucleoside triphosphate pyrophosphorylase (gtp)
   GTP + H2O -> GMP + Diphosphate + H+  (cytosol)
   Genes: k141_23_19

37. Nucleoside triphosphate pyrophosphorylase (utp)
   H2O + UTP -> Diphosphate + UMP + H+  (cytosol)
   Genes: k141_23_19

38. Nucleoside triphosphate pyrophosphorylase (itp)
   H2O + ITP -> IMP + Diphosphate + H+  (cytosol)
   Genes: k141_23_19

39. Purine-nucleoside phosphorylase (Guanosine)
   Guanosine + Phosphate -> Guanine + Alpha-D-Ribose 1-phosphate  (cytosol)
   Genes: k141_176_28

40. Pyrimidine-nucleoside phosphorylase (uracil)
   Phosphate + Uridine -> Alpha-D-Ribose 1-phosphate + Uracil  (cytosol)
   Genes: k141_176_30

41. UTP cytidine 5'-phosphotransferase
   Cytidine + UTP -> CMP + UDP + H+  (cytosol)
   Genes: k141_200_24

42. DCTP uridine 5'-phosphotransferase
   DCTP + Uridine -> DCDP + UMP + H+  (cytosol)
   Genes: k141_200_24

43. UTP uridine 5'-phosphotransferase
   Uridine + UTP -> UDP + UMP + H+  (cytosol)
   Genes: k141_200_24

44. Uridine kinase (ATP:Uridine)
   ATP + Uridine -> ADP + UMP + H+  (cytosol)
   Genes: k141_200_24

45. Uridine kinase (GTP:Uridine)
   GTP + Uridine -> GDP + UMP + H+  (cytosol)
   Genes: k141_200_24

46. Uridine kinase (ITP:Uridine)
   ITP + Uridine -> IDP + UMP + H+  (cytosol)
   Genes: k141_200_24

47. ITP cytidine 5'-phosphotransferase
   Cytidine + ITP -> CMP + IDP + H+  (cytosol)
   Genes: k141_19_2